Cardiolipin Biosynthesis CL(a-13:0/a-25:0/i-15:0/a-15:0) (SMP0045098, PW046002)

Organism: Homo sapiens
Category: Disease

Summary:
Cardiolipin (CL) is an important component of the inner mitochondrial membrane where it constitutes about 20% of the total lipid composition. It is essential for the optimal function of numerous enzymes that are involved in mitochondrial energy metabolism. (Wikipedia) Cardiolipin biosynthesis occurs mainly in the mitochondria, but there also exists an alternative synthesis route for CDP-diacylglycerol that takes place in the endoplasmic reticulum. This second route may supplement this pathway. All membrane-localized enzymes are coloured dark green in the image. First, dihydroxyacetone phosphate (or glycerone phosphate) from glycolysis is used by the cytosolic enzyme glycerol-3-phosphate dehydrogenase [NAD(+)] to synthesize sn-glycerol 3-phosphate. Second, the mitochondrial outer membrane enzyme glycerol-3-phosphate acyltransferase esterifies an acyl-group to the sn-1 position of sn-glycerol 3-phosphate to form 1-acyl-sn-glycerol 3-phosphate (lysophosphatidic acid or LPA). Third, the enzyme 1-acyl-sn-glycerol-3-phosphate acyltransferase converts LPA into phosphatidic acid (PA or 1,2-diacyl-sn-glycerol 3-phosphate) by esterifying an acyl-group to the sn-2 position of the glycerol backbone. PA is then transferred to the inner mitochondrial membrane to continue cardiolipin synthesis. Fourth, magnesium-dependent phosphatidate cytidylyltransferase catalyzes the conversion of PA into CDP-diacylglycerol. Fifth, CDP-diacylglycerol--glycerol-3-phosphate 3-phosphatidyltransferase synthesizes phosphatidylglycerophosphate (PGP). Sixth, phosphatidylglycerophosphatase and protein-tyrosine phosphatase dephosphorylates PGP to form phosphatidylglycerol (PG). Last, cardiolipin synthase catalyzes the synthesis of cardiolipin by transferring a phosphatidyl group from a second CDP-diacylglycerol to PG. It requires a divalent metal cation cofactor. Newly synthesized cardiolipins undergo remodeling, a process carried out by the enzyme tafazzin. A mutated tafazzin gene disrupts this post-synthetic remodeling and causes Barth syndrome (BTHS), an X-linked human disease (PMID: 16973164). BTHS patients seem to lack acyl specificity and consequently, many potential cardiolipin species can exist (PMID: 16226238).

Reactions and transport:
1. NADH + Dihydroxyacetone phosphate + Hydrogen Ion => NAD + Glycerol 3-phosphate; catalyst: Glycerol-3-phosphate dehydrogenase [NAD(+)], cytoplasmic (GPD1)
2. Anteisotridecanoyl-CoA + Glycerol 3-phosphate => Coenzyme A + LPA(a-13:0/0:0); catalyst: Glycerol-3-phosphate acyltransferase 1, mitochondrial (GPAM)
3. Anteisopentacosanoyl-CoA + LPA(a-13:0/0:0) => Coenzyme A + PA(a-13:0/a-25:0); catalyst: 1-acyl-sn-glycerol-3-phosphate acyltransferase epsilon (AGPAT5)
4. Cytidine triphosphate + PA(a-13:0/a-25:0) => CDP-DG(a-13:0/a-25:0) + Pyrophosphate; catalyst: Phosphatidate cytidylyltransferase 2 (CDS2); EC 2.7.7.41
5. CDP-DG(a-13:0/a-25:0) + Glycerol 3-phosphate => PGP(a-13:0/a-25:0) + Cytidine monophosphate; catalyst: CDP-diacylglycerol--glycerol-3-phosphate 3-phosphatidyltransferase, mitochondrial (PGS1); EC 2.7.8.5
6. PGP(a-13:0/a-25:0) + Water => PG(a-13:0/a-25:0) + Phosphate; catalyst: Phosphatidylglycerophosphatase and protein-tyrosine phosphatase 1 (PTPMT1)
7. CDP-DG(i-15:0/a-15:0) + PG(a-13:0/a-25:0) => Cytidine monophosphate + CL(a-13:0/a-25:0/i-15:0/a-15:0); catalyst: Cardiolipin synthase (CRLS1)

Linked pathways:
Glycolysis via Dihydroxyacetone phosphate

Proteins:
Phosphatidate cytidylyltransferase 2 (CDS2, O95674); Cardiolipin synthase (CRLS1, Q9UJA2); CDP-diacylglycerol--glycerol-3-phosphate 3-phosphatidyltransferase, mitochondrial (PGS1, Q32NB8); Glycerol-3-phosphate acyltransferase 1, mitochondrial (GPAM, Q9HCL2); Glycerol-3-phosphate dehydrogenase [NAD(+)], cytoplasmic (GPD1, P21695); Phosphatidylglycerophosphatase and protein-tyrosine phosphatase 1 (PTPMT1, Q8WUK0); 1-acyl-sn-glycerol-3-phosphate acyltransferase epsilon (AGPAT5, Q9NUQ2)

Metabolites:
Anteisopentacosanoyl-CoA; Anteisotridecanoyl-CoA; CDP-DG(a-13:0/a-25:0); CDP-DG(i-15:0/a-15:0); CL(a-13:0/a-25:0/i-15:0/a-15:0); Coenzyme A; Cytidine monophosphate; Cytidine triphosphate; Dihydroxyacetone phosphate; Glycerol 3-phosphate; Hydrogen Ion; LPA(a-13:0/0:0); NAD; NADH; PA(a-13:0/a-25:0); PG(a-13:0/a-25:0); PGP(a-13:0/a-25:0); Phosphate; Pyrophosphate; Water

References:
PMID 16678169, PMID 21173190, PMID 22409430, PMID 18238778, PMID 16460752, PMID 24549054, PMID 7772607, PMID 14702039, PMID 17974005